Cardiolipin Biosynthesis CL(14:0/14:0/18:0/i-20:0) (SMP0626352)

Organism: Rattus norvegicus
Category: Metabolite Pathway / Metabolic
Propagated by homology from SMP0198926

Description
Cardiolipin (CL) is an important component of the inner mitochondrial membrane where it constitutes about 20% of the total lipid composition. It is essential for the optimal function of numerous enzymes that are involved in mitochondrial energy metabolism (Wikipedia). Cardiolipin biosynthesis occurs mainly in the mitochondria, but there also exists an alternative synthesis route for CDP-diacylglycerol that takes place in the endoplasmic reticulum. This second route may supplement this pathway. All membrane-localized enzymes are coloured dark green in the image. First, dihydroxyacetone phosphate (or glycerone phosphate) from glycolysis is used by the cytosolic enzyme glycerol-3-phosphate dehydrogenase [NAD(+)] to synthesize sn-glycerol 3-phosphate. Second, the mitochondrial outer membrane enzyme glycerol-3-phosphate acyltransferase esterifies an acyl-group to the sn-1 position of sn-glycerol 3-phosphate to form 1-acyl-sn-glycerol 3-phosphate (lysophosphatidic acid or LPA). Third, the enzyme 1-acyl-sn-glycerol-3-phosphate acyltransferase converts LPA into phosphatidic acid (PA or 1,2-diacyl-sn-glycerol 3-phosphate) by esterifying an acyl-group to the sn-2 position of the glycerol backbone. PA is then transferred to the inner mitochondrial membrane to continue cardiolipin synthesis. Fourth, magnesium-dependent phosphatidate cytidylyltransferase catalyzes the conversion of PA into CDP-diacylglycerol. Fifth, CDP-diacylglycerol--glycerol-3-phosphate 3-phosphatidyltransferase synthesizes phosphatidylglycerophosphate (PGP). Sixth, phosphatidylglycerophosphatase and protein-tyrosine phosphatase dephosphorylates PGP to form phosphatidylglycerol (PG). Last, cardiolipin synthase catalyzes the synthesis of cardiolipin by transferring a phosphatidyl group from a second CDP-diacylglycerol to PG. It requires a divalent metal cation cofactor.

References
PMID 15057822, PMID 22673903, PMID 15489334, PMID 15632090